One subsystem of Path2Models BMID000000142470, a genome-scale metabolic model of Oscillatoria nigro-viridis PCC 7112: 2 reactions and 2 genes.
The model assigns no subsystems; reactions are grouped by the KEGG pathway of their KEGG reaction, so a group may be only a fragment of its pathway. Arrows are two-way because the pipeline did not curate directions.

1. trans-3-Chloro-2-propene-1-ol:NAD+ oxidoreductase, EC 1.1.1.1
   H(+) + NADH(2-) + trans-3-Chloroallyl aldehyde <=> 3-chloroprop-2-en-1-ol + NAD(+)  (intracellular)
   Genes: Osc7112_3909 or Osc7112_5389
   KEGG R05233

2. cis-3-chloro-2-propene-1-ol:NAD+ oxidoreductase, EC 1.1.1.1
   H(+) + NADH(2-) + cis-3-Chloroallyl aldehyde <=> cis-3-chloroprop-2-en-1-ol + NAD(+)  (intracellular)
   Genes: Osc7112_3909 or Osc7112_5389
   KEGG R05234

Genes: Osc7112_3909, Osc7112_5389

Subsystem: Chloroalkane and chloroalkene degradation